AGORA2 Helicobacter pylori GAM119Bi: Fructose and mannose metabolism
Organism: Helicobacter pylori GAM119Bi
10 reactions and 14 genes.
Reactions are grouped by the subsystem they have in other AGORA2 strains.

1. Fructose-2, 6-Bisphosphate 2-Phosphatase, EC 3.1.3.46
   beta-D-fructofuranose 2,6-bisphosphate(4-) + Water => D-Fructose 6-phosphate + hydrogenphosphate  (cytoplasm)
   Genes: WP_001937458.1

2. Mannose-6-Phosphate Isomerase, EC 5.3.1.8
   D-Mannose 6-phosphate <=> D-Fructose 6-phosphate  (cytoplasm)
   Genes: HMPREF1400_RS09325

3. Mannose-1-Phosphate Guanylyltransferase (GDP), EC 2.7.7.22
   GDP + proton + D-Mannose 1-phosphate => GDP-alpha-D-mannose(2-) + hydrogenphosphate  (cytoplasm)
   Genes: HMPREF1400_RS09325 or HMPREF1400_RS09325

4. GDP-D-Mannose Dehydratase, EC 4.2.1.47
   GDP-alpha-D-mannose(2-) => GDP-4-dehydro-6-deoxy-alpha-D-mannose(2-) + Water  (cytoplasm)
   Genes: WP_001937494.1 or HMPREF1400_RS09320

5. GDP-L-Fucose Synthase, EC 1.1.1.271
   GDP-4-dehydro-6-deoxy-alpha-D-mannose(2-) + proton + Nicotinamide adenine dinucleotide phosphate - reduced => GDP-L-fucose(2-) + Nicotinamide adenine dinucleotide phosphate  (cytoplasm)
   Genes: HMPREF1400_RS09315

6. Phosphomannomutase, EC 5.4.2.8
   D-Mannose 1-phosphate <=> D-Mannose 6-phosphate  (cytoplasm)
   Genes: HMPREF1400_RS07770

7. salicylaldehyde:NAD+ oxidoreductase
   Water + Nicotinamide adenine dinucleotide + Salicylaldehyde <=> 2 proton + Nicotinamide adenine dinucleotide - reduced + Salicylic acid, o-Hydroxybenzoic acid  (cytoplasm)
   Genes: WP_001936624.1 or HMPREF1400_RS04050

8. xylose isomerase, EC 5.3.1.5
   D-glucose <=> D-Fructose  (cytoplasm)
   Genes: WP_001937295.1 or HMPREF1400_RS08205

9. Ketohexokinase, EC 2.7.1.3
   ATP + D-Fructose => ADP + D-Fructose 1-phosphate + proton  (cytoplasm)
   Genes: WP_001937586.1 or WP_033705888.1 or WP_025453510.1

10. D-Fructose 1-Phosphate D-Glyceraldehyde-3-Phosphate-Lyase, EC 4.1.2.13
   D-Fructose 1-phosphate <=> Dihydroxyacetone phosphate + D-Glyceraldehyde  (cytoplasm)
   Genes: HMPREF1400_RS03280